AGORA2 Actinobacillus pleuropneumoniae serovar 12 str 1096: Nucleotide interconversion
Organism: Actinobacillus pleuropneumoniae serovar 12 str 1096
72 reactions and 52 genes.

1. 2,3-Cyclic UMP 3-nucleotidohydrolase (23PDE2), EC 3.1.4.16
   2,3-cyclic UMP(1-) + Water => 3-UMP(2-) + proton  (cytosol)
   Genes: APPSER12_RS03250 or APPSER12_RS08885 or WP_043995288.1

2. 2,3-Cyclic CMP 3-nucleotidohydrolase (23PDE4), EC 3.1.4.16
   2,3-Cyclic CMP + Water => 3-cmp + proton  (cytosol)
   Genes: APPSER12_RS03250 or WP_043995288.1 or APPSER12_RS08885

3. 2,3-Cyclic AMP 3-nucleotidohydrolase (23PDE7), EC 3.1.4.16
   2,3-Cyclic AMP + Water => 3-AMP(2-) + proton  (cytosol)
   Genes: APPSER12_RS03250 or WP_043995288.1 or APPSER12_RS08885

4. 2,3-Cyclic GMP 3-nucleotidohydrolase (23PDE9), EC 3.1.4.16
   2,3-Cyclic GMP + Water => 3-GMP + proton  (cytosol)
   Genes: WP_043995288.1 or APPSER12_RS08885 or APPSER12_RS03250

5. Adenylate Kinase (ADK1), EC 2.7.4.3
   AMP + ATP <=> 2 ADP  (cytosol)
   Genes: 754261.3.1341_17.peg

6. adenylate kinase (Inorganic triphosphate) (ADK2), EC 2.7.4.3
   AMP + triphosphate(5-) <=> ADP + Diphosphate  (cytosol)
   Genes: APPSER12_RS06615 or WP_005615706.1

7. Adentylate Kinase (GTP) (ADK3), EC 2.7.4.10, 2.7.4.4
   AMP + GTP <=> ADP + GDP  (cytosol)
   Genes: 754261.3.1341_17.peg

8. Adenylate Cyclase (ADNCYC), EC 4.6.1.1
   ATP => 3,5-cyclic AMP(1-) + Diphosphate  (cytosol)
   Genes: (APPSER12_RS04470 or APPSER12_RS05390 or WP_005615401.1) or (APPSER12_RS04470 or APPSER12_RS05390 or WP_005615401.1)

9. ADPribose Diphosphatase (ADPRDP), EC 3.6.1.13
   ADPribose + Water => AMP + 2 proton + alpha-D-Ribose 5-phosphate  (cytosol)
   Genes: WP_005602835.1 or APPSER12_RS09895

10. Adenylosuccinate Synthase (ADSS), EC 6.3.4.4
   L-aspartate + GTP + IMP => N6-(1,2-Dicarboxyethyl)-AMP + GDP + 2 proton + hydrogenphosphate  (cytosol)
   Genes: 754261.3.1121.peg

11. Ap4A hydrolase (AP4AH), EC 3.6.1.41
   P(1),P(4)-bis(5-adenosyl) tetraphosphate(4-) + Water => 2 ADP + 2 proton  (cytosol)
   Genes: APPSER12_RS03835

12. 3, 5-Bisphosphate Nucleotidase (BPNT), EC 3.1.3.7, 3.1.3.97
   Water + adenosine 3,5-bismonophosphate(4-) => AMP + hydrogenphosphate  (cytosol)
   Genes: APPSER12_RS06685

13. ATPcytidine 5-Phosphotransferase (CYTDK1), EC 2.7.1.213, 2.7.1.48
   ATP + Cytidine => ADP + CMP + proton  (cytosol)
   Genes: APPSER12_RS04320 or WP_005601135.1 or (WP_005616083.1 or APPSER12_RS08580)

14. cytidine kinase (GTP) (CYTDK2), EC 2.7.1.213, 2.7.1.48
   Cytidine + GTP => CMP + GDP + proton  (cytosol)
   Genes: APPSER12_RS04320 or WP_005601135.1 or (WP_005616083.1 or APPSER12_RS08580)

15. Cytidylate Kinase (CMP) (CYTK1), EC 2.7.4.14, 2.7.4.25
   ATP + CMP <=> ADP + CDP  (cytosol)
   Genes: cmk [WP_005607632.1] or APPSER12_RS03735

16. adenylate kinase (CTP) (ADK5)
   AMP + CTP <=> ADP + CDP  (cytosol)
   Genes: 754261.3.1341_17.peg

17. Nucleoside-Diphosphate Kinase (ATP:CDP) (NDPK3), EC 2.7.4.6
   ATP + CDP <=> ADP + CTP  (cytosol)
   Genes: APPSER12_RS01925 or ndk [WP_005596335.1]

18. dCTP deaminase (DCTPD2), EC 3.5.4.13
   CTP + Water + proton => Ammonium + UTP  (cytosol)
   Genes: APPSER12_RS04325 or dcd [WP_005597311.1]

19. CTP Synthase (NH3) (CTPS1), EC 6.3.4.2
   ATP + Ammonium + UTP => ADP + CTP + 2 proton + hydrogenphosphate  (cytosol)
   Genes: APPSER12_RS00825 or (APPSER12_RS02280 or argG [WP_011848374.1])

20. ribonucleoside-triphosphate reductase (CTP) (RNTR3), EC 1.17.4.2
   CTP + Reduced thioredoxin => dCTP + Water + Oxidized thioredoxin  (cytosol)
   Genes: APPSER12_RS00960 or WP_043995366.1

21. adenylate kinase (dCTP) (ADK8)
   AMP + dCTP <=> ADP + dCDP  (cytosol)
   Genes: 754261.3.1341_17.peg

22. Cytidylate Kinase (dCMP) (CYTK2), EC 2.7.4.13, 2.7.4.14, 2.7.4.25
   ATP + dCMP <=> ADP + dCDP  (cytosol)
   Genes: cmk [WP_005607632.1] or APPSER12_RS03735

23. Nucleoside-Diphosphate Kinase (ATP:dCDP) (NDPK7), EC 2.7.4.6
   ATP + dCDP <=> ADP + dCTP  (cytosol)
   Genes: APPSER12_RS01925 or ndk [WP_005596335.1]

24. dCTP deaminase (DCTPD), EC 3.5.4.13
   dCTP + Water + proton => dUTP + Ammonium  (cytosol)
   Genes: APPSER12_RS04325 or dcd [WP_005597311.1]

25. adenylate kinase (dUTP) (ADK11)
   AMP + dUTP <=> ADP + dUDP  (cytosol)
   Genes: 754261.3.1341_17.peg

26. Nucleoside-Diphosphate Kinase (ATP:dUDP) (NDPK6), EC 2.7.4.6
   ATP + dUDP <=> ADP + dUTP  (cytosol)
   Genes: APPSER12_RS01925 or ndk [WP_005596335.1]

27. ATP:dUMP Phosphotransferase (URIDK3), EC 3.2.1.18
   ATP + dUMP <=> ADP + dUDP  (cytosol)
   Genes: gmk [WP_005596134.1] or APPSER12_RS01415

28. UTPcytidine 5-phosphotransferase (CYTDK4), EC 2.7.1.48
   Cytidine + UTP => CMP + proton + UDP  (cytosol)
   Genes: APPSER12_RS04320 or WP_005601135.1 or (WP_005616083.1 or APPSER12_RS08580)

29. Nucleoside-Diphosphate Kinase (ATP:UDP) (NDPK2), EC 2.7.4.6
   ATP + UDP <=> ADP + UTP  (cytosol)
   Genes: 754261.3.398_16.peg

30. ribonucleoside-triphosphate reductase (UTP) (RNTR4), EC 1.17.4.2
   Reduced thioredoxin + UTP => dUTP + Water + Oxidized thioredoxin  (cytosol)
   Genes: APPSER12_RS00960 or WP_043995366.1

31. Uridine triphosphate:AMP phosphotransferase (UTPATPT), EC 2.7.4.10
   AMP + UTP <=> ADP + UDP  (cytosol)
   Genes: 754261.3.1341_17.peg

32. Ribonucleoside-Diphosphate Reductase (CDP) (RNDR3), EC 1.17.4.1
   CDP + Reduced thioredoxin => dCDP + Water + Oxidized thioredoxin  (cytosol)
   Genes: (APPSER12_RS00880 or APPSER12_RS05085) or (APPSER12_RS05080 or APPSER12_RS00885)

33. Deoxyguanylate Kinase (dGMP:ATP) (DGK1), EC 2.7.4.12, 2.7.4.13, 2.7.4.8
   ATP + dGMP <=> ADP + dGDP  (cytosol)
   Genes: (APPSER12_RS01415 or gmk [WP_005596134.1]) or (APPSER12_RS01415 or gmk [WP_005596134.1])

34. adenylate kinase (dGTP) (ADK9)
   AMP + dGTP <=> ADP + dGDP  (cytosol)
   Genes: 754261.3.1341_17.peg

35. Nucleoside-Diphosphate Kinase (ATP:dGDP) (NDPK5), EC 2.7.4.6
   ATP + dGDP <=> ADP + dGTP  (cytosol)
   Genes: APPSER12_RS01925 or ndk [WP_005596335.1]

36. Deoxyuridine Kinase (ATP:Deoxyuridine) (DURIK1), EC 2.7.1.145, 2.7.1.21
   ATP + Deoxyuridine => ADP + dUMP + proton  (cytosol)
   Genes: DRF63_RS03370 [WP_005596891.1] or APPSER12_RS03145

37. Thymidylate Synthase (TMDS), EC 2.1.1.45
   dUMP + 5,10-Methylenetetrahydrofolate => 7,8-Dihydrofolate + dTMP  (cytosol)
   Genes: 754261.3.147_20.peg

38. DTMP Kinase (DTMPK), EC 2.7.4.12, 2.7.4.13, 2.7.4.9
   ATP + dTMP => ADP + dTDP  (cytosol)
   Genes: tmk [WP_005599398.1] or APPSER12_RS09235

39. adenylate kinase (dTTP) (ADK10)
   AMP + dTTP <=> ADP + dTDP  (cytosol)
   Genes: 754261.3.1341_17.peg

40. Nucleoside-Diphosphate Kinase (ATP:dTDP) (NDPK4), EC 2.7.4.6
   ATP + dTDP <=> ADP + dTTP  (cytosol)
   Genes: APPSER12_RS01925 or ndk [WP_005596335.1]

41. Deoxyuridine Phosphorylase (DURIPP), EC 2.4.2.1, 2.4.2.2, 2.4.2.3, 2.4.2.4
   Deoxyuridine + hydrogenphosphate <=> 2-Deoxy-D-ribose 1-phosphate + uracil  (cytosol)
   Genes: APPSER12_RS05195 or deoD [WP_005597795.1]

42. IMP Dehydrogenase (IMPD), EC 1.1.1.205
   Water + IMP + Nicotinamide adenine dinucleotide => proton + Nicotinamide adenine dinucleotide - reduced + Xanthosine 5-phosphate  (cytosol)
   Genes: 754261.3.620_19.peg

43. GMP Synthase (GMPS2), EC 6.3.5.2
   ATP + L-glutamine + Water + Xanthosine 5-phosphate => AMP + L-glutamate + GMP + 2 proton + Diphosphate  (cytosol)
   Genes: 754261.3.621_17.peg

44. Guanylate Kinase (GMP:ATP) (GK1), EC 2.7.4.8
   ATP + GMP <=> ADP + GDP  (cytosol)
   Genes: (gmk [WP_005596134.1] or APPSER12_RS01415) or (gmk [WP_005596134.1] or APPSER12_RS01415)

45. guanylate kinase (GMPdATP) (GK2), EC 2.7.4.8
   dATP + GMP <=> dADP + GDP  (cytosol)
   Genes: gmk [WP_005596134.1] or APPSER12_RS01415

46. adenylate kinase (dATP) (ADK7)
   AMP + dATP <=> ADP + dADP  (cytosol)
   Genes: 754261.3.1341_17.peg

47. Nucleoside-Diphosphate Kinase (ATP:dADP) (NDPK8), EC 2.7.4.6
   ATP + dADP <=> ADP + dATP  (cytosol)
   Genes: APPSER12_RS01925 or ndk [WP_005596335.1]

48. ATP:AMP Phosphotransferase Ec:2.7.4.11 (r0345)
   ATP + dAMP(2-) <=> ADP + dADP  (cytosol)
   Genes: APPSER12_RS06615 or WP_005615706.1

49. 5-Nucleotidase (GMP) (NTD9), EC 3.1.3.5
   GMP + Water => Guanosine + hydrogenphosphate  (cytosol)
   Genes: APPSER12_RS08885

50. Guanosine Aminohydrolase (r1384), EC 3.5.4.15
   Guanosine + Water + proton <=> Ammonium + xanthosine  (cytosol)
   Genes: APPSER12_RS00050

51. Purine-Nucleoside Phosphorylase (Xanthosine) (PUNP7), EC 2.4.2.-, 2.4.2.1
   hydrogenphosphate + xanthosine <=> alpha-D-Ribose 1-phosphate + Xanthine  (cytosol)
   Genes: APPSER12_RS05195 or deoD [WP_005597795.1]

52. Purine-Nucleoside Phosphorylase (Adenosine) (PUNP1), EC 2.4.2.1
   Adenosine + hydrogenphosphate <=> Adenine + alpha-D-Ribose 1-phosphate  (cytosol)
   Genes: APPSER12_RS05195 or deoD [WP_005597795.1]

53. 5-Nucleotidase (XMP) (NTD10), EC 3.1.3.5
   Water + Xanthosine 5-phosphate => hydrogenphosphate + xanthosine  (cytosol)
   Genes: APPSER12_RS08885

54. Nucleoside-Diphosphate Kinase (ATP:GDP) (NDPK1), EC 2.7.4.6
   ATP + GDP <=> ADP + GTP  (cytosol)
   Genes: APPSER12_RS01925 or ndk [WP_005596335.1]

55. Nucleoside-Diphosphate Kinase (ATP:DIDP) (NDPK10), EC 2.7.4.6
   ATP + dIDP <=> ADP + dITP(4-)  (cytosol)
   Genes: ndk [WP_005596335.1]

56. ATP:nucleoside-phosphate phosphotransferase (NPPH)
   ATP + Nucleoside phosphate <=> ADP + Nucleoside diphosphate  (cytosol)
   Genes: gmk [WP_005596134.1] or APPSER12_RS01415

57. 5-Nucleotidase (dAMP) (NTD6), EC 3.1.3.5, 3.1.3.89
   dAMP(2-) + Water => 2-deoxyadenosine + hydrogenphosphate  (cytosol)
   Genes: APPSER12_RS08885

58. 5-Nucleotidase (AMP) (NTD7), EC 3.1.3.5
   AMP + Water => Adenosine + hydrogenphosphate  (cytosol)
   Genes: APPSER12_RS08885

59. Adenosine Kinase (ADNK1), EC 2.7.1.20, 2.7.1.74
   Adenosine + ATP => ADP + AMP + proton  (cytosol)
   Genes: WP_005601202.1 or APPSER12_RS04525

60. 5-Nucleotidase (dGMP) (NTD8), EC 3.1.3.5, 3.1.3.89
   dGMP + Water => Deoxyguanosine + hydrogenphosphate  (cytosol)
   Genes: APPSER12_RS08885

61. guanosine-3,5-bis(diphosphate) 3-diphosphatase (PPGPPDP), EC 3.1.7.2
   Water + Guanosine 3,5-bis(diphosphate) => GDP + Diphosphate  (cytosol)
   Genes: WP_005616199.1 or APPSER12_RS09290

62. Ribonucleoside-Diphosphate Reductase (ADP) (RNDR1), EC 1.17.4.1
   ADP + Reduced thioredoxin => dADP + Water + Oxidized thioredoxin  (cytosol)
   Genes: (APPSER12_RS05085 or APPSER12_RS00880) or (APPSER12_RS05080 or APPSER12_RS00885)

63. Ribonucleoside-Diphosphate Reductase (GDP) (RNDR2), EC 1.17.4.1
   GDP + Reduced thioredoxin => dGDP + Water + Oxidized thioredoxin  (cytosol)
   Genes: (APPSER12_RS05085 or APPSER12_RS00880) or (APPSER12_RS00885 or APPSER12_RS05080)

64. Ribonucleoside-Diphosphate Reductase (UDP) (RNDR4), EC 1.17.4.1
   Reduced thioredoxin + UDP => dUDP + Water + Oxidized thioredoxin  (cytosol)
   Genes: (APPSER12_RS00880 or APPSER12_RS05085) or (APPSER12_RS05080 or APPSER12_RS00885)

65. ribonucleoside-triphosphate reductase (ATP) (RNTR1), EC 1.17.4.2
   ATP + Reduced thioredoxin => dATP + Water + Oxidized thioredoxin  (cytosol)
   Genes: APPSER12_RS00960 or WP_043995366.1

66. ribonucleoside-triphosphate reductase (GTP) (RNTR2), EC 1.17.4.2
   GTP + Reduced thioredoxin => dGTP + Water + Oxidized thioredoxin  (cytosol)
   Genes: APPSER12_RS00960 or WP_043995366.1

67. Sulfate Adenylyltransferase (SADT), EC 2.7.7.4
   ATP + proton + sulfate => 5-adenylyl sulfate(2-) + Diphosphate  (cytosol)
   Genes: 754261.3.1890_9.peg or 754261.3.1891_10.peg

68. Thymidine Kinase (ATP:Thymidine) (TMDK1), EC 2.7.1.145, 2.7.1.21
   ATP + Thymidine => ADP + dTMP + proton  (cytosol)
   Genes: DRF63_RS03370 [WP_005596891.1] or APPSER12_RS03145

69. UMP Kinase (UMPK), EC 2.7.4.14, 2.7.4.22, 2.7.4.4
   ATP + UMP <=> ADP + UDP  (cytosol)
   Genes: (APPSER12_RS06615 or WP_005615706.1) or (gmk [WP_005596134.1] or APPSER12_RS01415)

70. Hypoxanthine:Oxygen Oxidoreductase (r0395), EC 1.17.3.2
   Water + Hypoxanthine + O2 => Hydrogen peroxide + Xanthine  (cytosol)
   Genes: WP_043995366.1

71. ITPcytidine 5-phosphotransferase (CYTDK3), EC 2.7.4.14
   Cytidine + ITP(3-) => CMP + proton + IDP(3-)  (cytosol)
   Genes: (cmk [WP_005607632.1] or APPSER12_RS03735) or (WP_005616083.1 or APPSER12_RS08580)

72. Nucleoside-Diphosphate Kinase (ATP:IDP) (NDPK9), EC 2.7.4.6
   ATP + IDP(3-) <=> ADP + ITP(3-)  (cytosol)
   Genes: APPSER12_RS01925 or ndk [WP_005596335.1]

Genes: APPSER12_RS03250, APPSER12_RS08885, WP_043995288.1, 754261.3.1341_17.peg, APPSER12_RS06615, WP_005615706.1, APPSER12_RS04470, APPSER12_RS05390, WP_005615401.1, WP_005601202.1, APPSER12_RS04525, WP_005602835.1, APPSER12_RS09895, 754261.3.1121.peg, APPSER12_RS03835, APPSER12_RS06685, APPSER12_RS00825, APPSER12_RS02280, argG, APPSER12_RS04320, WP_005601135.1, WP_005616083.1, APPSER12_RS08580, cmk, APPSER12_RS03735, APPSER12_RS04325, dcd, APPSER12_RS01415, gmk, tmk, APPSER12_RS09235, DRF63_RS03370, APPSER12_RS03145, APPSER12_RS05195, deoD, 754261.3.621_17.peg, 754261.3.620_19.peg, APPSER12_RS01925, ndk, 754261.3.398_16.peg, WP_005616199.1, APPSER12_RS09290, APPSER12_RS05085, APPSER12_RS00880, APPSER12_RS05080, APPSER12_RS00885, APPSER12_RS00960, WP_043995366.1, 754261.3.1890_9.peg, 754261.3.1891_10.peg, 754261.3.147_20.peg, APPSER12_RS00050